L_lactis_NZ9000 (DriesClose/Validation-PaRMMoSaHN): adenosine ribonucleotides de novo biosynthesis
Organism: an organism or community that the file does not name
5 reactions and 4 genes.

- H+ + ATP + AMP <=> 2 ADP in the cytosol. ATP:AMP phosphotransferase (EC 2.7.4.3), encoded by KDHFCO_12245.
- GTP + L-Aspartate + IMP => Phosphate + 2 H+ + GDP + Adenylosuccinate in the cytosol. IMP:L-aspartate ligase (GDP-forming) (EC 6.3.4.4), encoded by KDHFCO_11455.
- Adenylosuccinate <=> AMP + Fumarate in the cytosol. N6-(1,2-dicarboxyethyl)AMP AMP-lyase (fumarate-forming) (EC 4.3.2.2), encoded by KDHFCO_04125.
- SAICAR <=> H+ + Fumarate + AICAR in the cytosol. 1-(5'-Phosphoribosyl)-5-amino-4-(N-succinocarboxamide)-imidazole AMP-lyase (EC 4.3.2.2), encoded by KDHFCO_04125.
- H+ + ATP + dAMP <=> ADP + dADP in the cytosol. ATP:dAMP phosphotransferase (EC 2.7.4.3), encoded by KDHFCO_11165 or KDHFCO_12245.